One subsystem of Path2Models BMID000000142261, a genome-scale metabolic model of Chlamydia psittaci MN: 8 reactions and 7 genes.
The model assigns no subsystems; reactions are grouped by the KEGG pathway of their KEGG reaction, so a group may be only a fragment of its pathway. Arrows are two-way because the pipeline did not curate directions.

1. alpha-D-Glucose 6-phosphate ketol-isomerase, EC 5.3.1.9
   beta-D-fructofuranose 6-phosphate(2-) <=> alpha-D-glucose 6-phosphate(2-)  (intracellular)
   Genes: B599_0788

2. ATP:alpha-D-glucose-1-phosphate adenylyltransferase, EC 2.7.7.27
   H(+) + ATP + alpha-D-glucose 1-phosphate(2-) <=> diphosphate(3-) + ADP-D-glucose  (intracellular)
   Genes: B599_0151

3. ADP-glucose:1,4-alpha-D-glucan 4-alpha-D-glucosyltransferase, EC 2.4.1.21
   linear maltodextrin + ADP <=> ADP-D-glucose + linear maltodextrin  (intracellular)
   Genes: B599_0877

4. 1,4-alpha-D-Glucan:1,4-alpha-D-glucan 6-alpha-D-(1,4-alpha-D-glucano)-transferase, EC 2.4.1.18
   linear maltodextrin <=> starch  (intracellular)
   Genes: B599_0296

5. 1,4-alpha-D-Glucan:orthophosphate alpha-D-glucosyltransferase, EC 2.4.1.1
   linear maltodextrin + alpha-D-glucose 1-phosphate(2-) <=> starch + phosphate  (intracellular)
   Genes: B599_0514

6. R09995
   alpha,alpha-trehalose <=> starch  (intracellular)
   Genes: B599_0442

7. 1,4-alpha-D-Glucan:1,4-alpha-D-glucan 4-alpha-D-glycosyltransferase, EC 2.4.1.25
   maltose <=> D-glucopyranose + linear maltodextrin  (intracellular)
   Genes: B599_0495

8. maltose glucohydrolase, EC 3.2.1.20
   maltose + H2O <=> 2 alpha-D-glucose  (intracellular)
   Genes: B599_0495

Genes: B599_0788, B599_0151, B599_0296, B599_0514, B599_0495, B599_0877, B599_0442

Subsystem: Starch and sucrose metabolism